One subsystem of Aliivibrio_sp_A13_bc59_testmultiplegenomes (TheMEMOLab/SalmonMicrobialGenomeAtlas_SMGA), a genome-scale metabolic model of an organism or community that the file does not name: 20 reactions and 30 genes.

- Aminoacetaldehyde + Water + Nicotinamide adenine dinucleotide ⇌ Glycine + 2 proton + Nicotinamide adenine dinucleotide - reduced in the cytosol. aldehyde dehydrogenase (aminoacetaldehyde, nad[c]), encoded by Aliivibrio_sp._A13_bc59__testmultiplegenomes.RAST.CDS.1416 or Aliivibrio_sp._A13_bc59__testmultiplegenomes.RAST.CDS.683.
- Acetaldehyde + Coenzyme A + Nicotinamide adenine dinucleotide ⇌ Acetyl-CoA + proton + Nicotinamide adenine dinucleotide - reduced in the cytosol. acetaldehyde dehydrogenase (acetylating) (EC 1.2.1.10), encoded by (Aliivibrio_sp._A13_bc59__testmultiplegenomes.RAST.CDS.500 or Aliivibrio_sp._A13_bc59__testmultiplegenomes.RAST.CDS.3242 or Aliivibrio_sp._A13_bc59__testmultiplegenomes.RAST.CDS.3245 or Aliivibrio_sp._A13_bc59__testmultiplegenomes.RAST.CDS.773 or Aliivibrio_sp._A13_bc59__testmultiplegenomes.RAST.CDS.686) or Aliivibrio_sp._A13_bc59__testmultiplegenomes.RAST.CDS.500.
- Acetyl-CoA + Carboxybiotin-carboxyl-carrier protein → Holocarboxylase (biotin covalent bound to Lys residue of apoC) + Malonyl-CoA in the cytosol. Acetyl-CoA:carbon-dioxide ligase (ADP-forming), encoded by Aliivibrio_sp._A13_bc59__testmultiplegenomes.RAST.CDS.1699 and Aliivibrio_sp._A13_bc59__testmultiplegenomes.RAST.CDS.1431.
- Acetyl-CoA + hydrogenphosphate ⇌ Acetyl phosphate + Coenzyme A in the cytosol. phosphotransacetylase (EC 2.3.1.8), encoded by Aliivibrio_sp._A13_bc59__testmultiplegenomes.RAST.CDS.409.
- Acetate + ATP ⇌ Acetyl phosphate + ADP in the cytosol. acetate kinase (EC 2.7.2.1, 2.7.2.15), encoded by Aliivibrio_sp._A13_bc59__testmultiplegenomes.RAST.CDS.2866 or Aliivibrio_sp._A13_bc59__testmultiplegenomes.RAST.CDS.410.
- Acetyl phosphate + Water → Acetate + proton + hydrogenphosphate in the cytosol. acylphosphatase (2) (EC 3.6.1.7), encoded by Aliivibrio_sp._A13_bc59__testmultiplegenomes.RAST.CDS.1160.
- D-Glyceraldehyde + proton + Nicotinamide adenine dinucleotide - reduced ⇌ Glycerol + Nicotinamide adenine dinucleotide in the cytosol. alcohol dehydrogenase (glycerol) (EC 1.1.1.21, 1.1.1.72), encoded by Aliivibrio_sp._A13_bc59__testmultiplegenomes.RAST.CDS.3245 or Aliivibrio_sp._A13_bc59__testmultiplegenomes.RAST.CDS.3242 or Aliivibrio_sp._A13_bc59__testmultiplegenomes.RAST.CDS.500 or Aliivibrio_sp._A13_bc59__testmultiplegenomes.RAST.CDS.773 or Aliivibrio_sp._A13_bc59__testmultiplegenomes.RAST.CDS.686.
- proton + Nicotinamide adenine dinucleotide - reduced + Propanal ⇌ Nicotinamide adenine dinucleotide + 1-Propanol in the cytosol. alcohol dehydrogenase Propanal, encoded by Aliivibrio_sp._A13_bc59__testmultiplegenomes.RAST.CDS.686 or Aliivibrio_sp._A13_bc59__testmultiplegenomes.RAST.CDS.773 or Aliivibrio_sp._A13_bc59__testmultiplegenomes.RAST.CDS.500 or Aliivibrio_sp._A13_bc59__testmultiplegenomes.RAST.CDS.3242 or Aliivibrio_sp._A13_bc59__testmultiplegenomes.RAST.CDS.3245.
- Water + (S)-lactaldehyde + Nicotinamide adenine dinucleotide → 2 proton + L-lactate + Nicotinamide adenine dinucleotide - reduced in the cytosol. Lactaldehyde Dehydrogenase (EC 1.2.1.22), encoded by Aliivibrio_sp._A13_bc59__testmultiplegenomes.RAST.CDS.252.
- L-malate + Nicotinamide adenine dinucleotide phosphate → Carbon dioxide + Nicotinamide adenine dinucleotide phosphate - reduced + Pyruvate in the cytosol. Malic Enzyme (NADP) (EC 1.1.1.40), encoded by Aliivibrio_sp._A13_bc59__testmultiplegenomes.RAST.CDS.2013.
- 2-Oxobutanoate + proton + Pyruvate → (S)-2-Aceto-2-hydroxybutanoate + Carbon dioxide in the cytosol. 2-aceto-2-hydroxybutanoate synthase (EC 2.2.1.6), encoded by (Aliivibrio_sp._A13_bc59__testmultiplegenomes.RAST.CDS.2302 or Aliivibrio_sp._A13_bc59__testmultiplegenomes.RAST.CDS.2003) or (Aliivibrio_sp._A13_bc59__testmultiplegenomes.RAST.CDS.2303 or Aliivibrio_sp._A13_bc59__testmultiplegenomes.RAST.CDS.2002).
- D-lactate + Nicotinamide adenine dinucleotide ⇌ proton + Nicotinamide adenine dinucleotide - reduced + Pyruvate in the cytosol. D-Lactate Dehydrogenase (EC 1.1.1.28), encoded by Aliivibrio_sp._A13_bc59__testmultiplegenomes.RAST.CDS.635.
- Coenzyme A + Nicotinamide adenine dinucleotide + Pyruvate → Acetyl-CoA + Carbon dioxide + Nicotinamide adenine dinucleotide - reduced in the cytosol. pyruvate dehydrogenase (EC 1.2.1, 1.2.1.51, 1.2.4.1), encoded by Aliivibrio_sp._A13_bc59__testmultiplegenomes.RAST.CDS.2045 or Aliivibrio_sp._A13_bc59__testmultiplegenomes.RAST.CDS.2718 or Aliivibrio_sp._A13_bc59__testmultiplegenomes.RAST.CDS.2720 or Aliivibrio_sp._A13_bc59__testmultiplegenomes.RAST.CDS.2719.
- Coenzyme A + Pyruvate → Acetyl-CoA + Formate in the cytosol. pyruvate formate lyase (EC 2.3.1.54), encoded by Aliivibrio_sp._A13_bc59__testmultiplegenomes.RAST.CDS.1320.
- proton + Oxaloacetate + hydrogenphosphate ⇌ Carbon dioxide + Water + Phosphoenolpyruvate in the cytosol. phosphoenolpyruvate carboxylase, reversible, encoded by Aliivibrio_sp._A13_bc59__testmultiplegenomes.RAST.CDS.2052.
- glycerone + Phosphoenolpyruvate → Dihydroxyacetone phosphate + Pyruvate in the cytosol. Dihydroxyacetone phosphotransferase (EC 2.7.1.121), encoded by Aliivibrio_sp._A13_bc59__testmultiplegenomes.RAST.CDS.1648.
- Dihydroxyacetone phosphate → methylglyoxal + hydrogenphosphate in the cytosol. Methylglyoxal Synthase (EC 4.2.3.3), encoded by Aliivibrio_sp._A13_bc59__testmultiplegenomes.RAST.CDS.1352.
- Reduced glutathione + methylglyoxal → (R)-S-lactoylglutathionate(1-) in the cytosol. Lactoylglutathione Lyase (EC 4.4.1.5), encoded by Aliivibrio_sp._A13_bc59__testmultiplegenomes.RAST.CDS.510.
- Water + (R)-S-lactoylglutathionate(1-) → Reduced glutathione + proton + D-lactate in the cytosol. Hydroxyacylglutathione Hydrolase (EC 3.1.2.6), encoded by Aliivibrio_sp._A13_bc59__testmultiplegenomes.RAST.CDS.1692.
- D-lactate + Ubiquinone-8 → Pyruvate + Ubiquinol-8 in the cytosol. D-lactate dehydrogenase, encoded by Aliivibrio_sp._A13_bc59__testmultiplegenomes.RAST.CDS.635.

Genes: Aliivibrio_sp._A13_bc59__testmultiplegenomes.RAST.CDS.1416, Aliivibrio_sp._A13_bc59__testmultiplegenomes.RAST.CDS.683, Aliivibrio_sp._A13_bc59__testmultiplegenomes.RAST.CDS.500, Aliivibrio_sp._A13_bc59__testmultiplegenomes.RAST.CDS.3242, Aliivibrio_sp._A13_bc59__testmultiplegenomes.RAST.CDS.3245, Aliivibrio_sp._A13_bc59__testmultiplegenomes.RAST.CDS.773, Aliivibrio_sp._A13_bc59__testmultiplegenomes.RAST.CDS.686, Aliivibrio_sp._A13_bc59__testmultiplegenomes.RAST.CDS.1699, Aliivibrio_sp._A13_bc59__testmultiplegenomes.RAST.CDS.1431, Aliivibrio_sp._A13_bc59__testmultiplegenomes.RAST.CDS.2302, Aliivibrio_sp._A13_bc59__testmultiplegenomes.RAST.CDS.2003, Aliivibrio_sp._A13_bc59__testmultiplegenomes.RAST.CDS.2303, Aliivibrio_sp._A13_bc59__testmultiplegenomes.RAST.CDS.2002, Aliivibrio_sp._A13_bc59__testmultiplegenomes.RAST.CDS.2866, Aliivibrio_sp._A13_bc59__testmultiplegenomes.RAST.CDS.410, Aliivibrio_sp._A13_bc59__testmultiplegenomes.RAST.CDS.1160, Aliivibrio_sp._A13_bc59__testmultiplegenomes.RAST.CDS.1648, Aliivibrio_sp._A13_bc59__testmultiplegenomes.RAST.CDS.1692, Aliivibrio_sp._A13_bc59__testmultiplegenomes.RAST.CDS.252, Aliivibrio_sp._A13_bc59__testmultiplegenomes.RAST.CDS.635, Aliivibrio_sp._A13_bc59__testmultiplegenomes.RAST.CDS.510, Aliivibrio_sp._A13_bc59__testmultiplegenomes.RAST.CDS.2013, Aliivibrio_sp._A13_bc59__testmultiplegenomes.RAST.CDS.1352, Aliivibrio_sp._A13_bc59__testmultiplegenomes.RAST.CDS.2045, Aliivibrio_sp._A13_bc59__testmultiplegenomes.RAST.CDS.2718, Aliivibrio_sp._A13_bc59__testmultiplegenomes.RAST.CDS.2720, Aliivibrio_sp._A13_bc59__testmultiplegenomes.RAST.CDS.2719, Aliivibrio_sp._A13_bc59__testmultiplegenomes.RAST.CDS.1320, Aliivibrio_sp._A13_bc59__testmultiplegenomes.RAST.CDS.2052, Aliivibrio_sp._A13_bc59__testmultiplegenomes.RAST.CDS.409

Subsystem: Pyruvate metabolism